Pathway: Metabolic pathways - Fulvitalea axinellae (part 2 of 7)
KEGG pathway fax01100
Organism: Fulvitalea axinellae (Prokaryotes > Bacteria > Bacteroidota > Fulvitalea)
Genes are placed on KEGG's reference pathway by orthology. The organism may not use every step.

Deoxyribonucleotide biosynthesis, ADP/GDP/CDP/UDP => dATP/dGTP/dCTP/dUTP (module M00053, complete in this genome)
3) New starting compound: GDP <=> dGDP. dGDP + Thioredoxin disulfide + H2O <=> GDP + Thioredoxin (R02019, EC 1.17.4.1). Catalysed by ribonucleoside-diphosphate reductase alpha chain: nrdA; ribonucleoside-diphosphate reductase beta chain: nrdB.
4) dGDP <=> dGTP. ATP + dGDP <=> ADP + dGTP (R01857, EC 2.7.4.6). Catalysed by nucleoside-diphosphate kinase: ndk.
5) New starting compound: CDP <=> dCDP. dCDP + Thioredoxin disulfide + H2O <=> Thioredoxin + CDP (R02024, EC 1.17.4.1). Catalysed by ribonucleoside-diphosphate reductase alpha chain: nrdA; ribonucleoside-diphosphate reductase beta chain: nrdB.
6) dCDP <=> dCTP. ATP + dCDP <=> ADP + dCTP (R02326, EC 2.7.4.6). Catalysed by nucleoside-diphosphate kinase: ndk.
7) New starting compound: UDP <=> dUDP. dUDP + Thioredoxin disulfide + H2O <=> Thioredoxin + UDP (R02018, EC 1.17.4.1). Catalysed by ribonucleoside-diphosphate reductase alpha chain: nrdA; ribonucleoside-diphosphate reductase beta chain: nrdB.
8) dUDP <=> dUTP. ATP + dUDP <=> ADP + dUTP (R02331, EC 2.7.4.6). Catalysed by nucleoside-diphosphate kinase: ndk.

Gluconeogenesis, oxaloacetate => fructose-6P (module M00003, complete in this genome)
1) Oxaloacetate <=> Phosphoenolpyruvate. ATP + Oxaloacetate <=> ADP + Phosphoenolpyruvate + CO2 (R00341, EC 4.1.1.49). Catalysed by phosphoenolpyruvate carboxykinase (ATP): pckA2 (FUAX_14270).
2) Phosphoenolpyruvate <=> 2-Phospho-D-glycerate. Reaction R00658 (eno_1, eno_2), as in step 9 of module M00001.
3) 2-Phospho-D-glycerate <=> 3-Phospho-D-glycerate. Reaction R01518 (gpmA, gpmI), as in step 8 of module M00001.
4) 3-Phospho-D-glycerate <=> 3-Phospho-D-glyceroyl phosphate. Reaction R01512 (pgk), as in step 7 of module M00001.
5) 3-Phospho-D-glyceroyl phosphate <=> D-Glyceraldehyde 3-phosphate. Reaction R01061 (FUAX_21770), as in step 6 of module M00001.
6) D-Glyceraldehyde 3-phosphate <=> Glycerone phosphate. Reaction R01015 (tpiA), as in step 5 of module M00001.
7) Glycerone phosphate + D-Glyceraldehyde 3-phosphate <=> D-Fructose 1,6-bisphosphate. Reaction R01068 (FUAX_05330, fbaA, FUAX_46810), as in step 4 of module M00001.
8) D-Fructose 1,6-bisphosphate <=> D-Fructose 6-phosphate. D-Fructose 1,6-bisphosphate + H2O <=> D-Fructose 6-phosphate + Orthophosphate (R00762, EC 3.1.3.11). Catalysed by fructose-1,6-bisphosphatase I: fbp (FUAX_10880).

Siroheme biosynthesis, glutamyl-tRNA => siroheme (module M00846, complete in this genome)
1) L-Glutamyl-tRNA(Glu) <=> (S)-4-Amino-5-oxopentanoate. L-Glutamyl-tRNA(Glu) + NADPH + H+ <=> (S)-4-Amino-5-oxopentanoate + tRNA(Glu) + NADP+ (R04109, EC 1.2.1.70). Catalysed by glutamyl-tRNA reductase: hemA (FUAX_37160).
2) (S)-4-Amino-5-oxopentanoate <=> 5-Aminolevulinate. 5-Aminolevulinate <=> (S)-4-Amino-5-oxopentanoate (R02272, EC 5.4.3.8). Catalysed by glutamate-1-semialdehyde 2,1-aminomutase: hemL (FUAX_08320).
3) 5-Aminolevulinate <=> Porphobilinogen. 2 5-Aminolevulinate <=> Porphobilinogen + 2 H2O (R00036, EC 4.2.1.24). Catalysed by porphobilinogen synthase: hemB (FUAX_30940).
4) Porphobilinogen <=> Hydroxymethylbilane. 4 Porphobilinogen + H2O <=> Hydroxymethylbilane + 4 Ammonia (R00084, EC 2.5.1.61). Catalysed by hydroxymethylbilane synthase: hemC (FUAX_34410).
5) Hydroxymethylbilane <=> Uroporphyrinogen III. Hydroxymethylbilane <=> Uroporphyrinogen III + H2O (R03165, EC 4.2.1.75). Catalysed by uroporphyrinogen-III synthase: FUAX_03710.
6) Uroporphyrinogen III <=> Precorrin 2. 2 S-Adenosyl-L-methionine + Uroporphyrinogen III <=> 2 S-Adenosyl-L-homocysteine + Precorrin 2 (R03194, EC 2.1.1.107). Catalysed by uroporphyrin-III C-methyltransferase / precorrin-2 dehydrogenase / sirohydrochlorin ferrochelatase: FUAX_13660.
7) Precorrin 2 <=> Sirohydrochlorin. Precorrin 2 + NAD+ <=> Sirohydrochlorin + NADH + H+ (R03947, EC 1.3.1.76). Catalysed by uroporphyrin-III C-methyltransferase / precorrin-2 dehydrogenase / sirohydrochlorin ferrochelatase: FUAX_13660; precorrin-2 dehydrogenase: FUAX_13670.
8) Sirohydrochlorin <=> Siroheme. Siroheme + 2 H+ <=> Fe2+ + Sirohydrochlorin (R02864, EC 4.99.1.4). Catalysed by uroporphyrin-III C-methyltransferase / precorrin-2 dehydrogenase / sirohydrochlorin ferrochelatase: FUAX_13660.

Methylcitrate cycle (module M00982, complete in this genome)
1) Oxaloacetate + Propanoyl-CoA <=> 2-Methylcitrate. 2-Methylcitrate + CoA <=> Propanoyl-CoA + Oxaloacetate + H2O (R00931, EC 2.3.3.5). Catalysed by 2-methylcitrate synthase: FUAX_22500.
2) 2-Methylcitrate <=> 2-Methyl-trans-aconitate. Reaction R11263. No gene is listed for this step.
3) 2-Methyl-trans-aconitate <=> (Z)-But-2-ene-1,2,3-tricarboxylate. Reaction R11264. No gene is listed for this step.
  Alternative to steps 2-3: 2-Methylcitrate <=> (Z)-But-2-ene-1,2,3-tricarboxylate. 2-Methylcitrate <=> (Z)-But-2-ene-1,2,3-tricarboxylate + H2O (R04424, EC 4.2.1.79). Catalysed by 2-methylcitrate dehydratase: FUAX_22520.
4) (Z)-But-2-ene-1,2,3-tricarboxylate <=> (2S,3R)-3-Hydroxybutane-1,2,3-tricarboxylate. (2S,3R)-3-Hydroxybutane-1,2,3-tricarboxylate <=> (Z)-But-2-ene-1,2,3-tricarboxylate + H2O (R04425, EC 4.2.1.99). Catalysed by aconitate hydratase A / 2-methylisocitrate dehydratase: acnA.
5) (2S,3R)-3-Hydroxybutane-1,2,3-tricarboxylate <=> Succinate. (2S,3R)-3-Hydroxybutane-1,2,3-tricarboxylate <=> Pyruvate + Succinate (R00409, EC 4.1.3.30). Catalysed by methylisocitrate lyase: prpB_1 (FUAX_22510).
6) Succinate <=> Fumarate. Reaction R02164 (sdhA, sdhB_2, sdhC), as in step 8 of module M00009.
7) Fumarate <=> (S)-Malate. Reaction R01082 (fumA, fumC), as in step 9 of module M00009.
8) (S)-Malate <=> Oxaloacetate. Reaction R00342 (mdh), as in step 10 of module M00009.

Tryptophan biosynthesis, chorismate => tryptophan (module M00023, complete in this genome)
1) Chorismate <=> Anthranilate. Chorismate + Ammonia <=> Anthranilate + Pyruvate + H2O (R00985, EC 4.1.3.27). Catalysed by anthranilate synthase component I: trpE (FUAX_22680); anthranilate synthase component II: FUAX_22670. Alternatively: Chorismate + L-Glutamine <=> Anthranilate + Pyruvate + L-Glutamate (R00986, EC 4.1.3.27). Catalysed by anthranilate synthase component I: trpE; anthranilate synthase component II: FUAX_22670.
2) Anthranilate <=> N-(5-Phospho-D-ribosyl)anthranilate. N-(5-Phospho-D-ribosyl)anthranilate + Diphosphate <=> Anthranilate + 5-Phospho-alpha-D-ribose 1-diphosphate (R01073, EC 2.4.2.18). Catalysed by anthranilate phosphoribosyltransferase: trpD (FUAX_22660).
3) N-(5-Phospho-D-ribosyl)anthranilate <=> 1-(2-Carboxyphenylamino)-1-deoxy-D-ribulose 5-phosphate (R03509, EC 5.3.1.24). Catalysed by phosphoribosylanthranilate isomerase: FUAX_19750, trpF (FUAX_22640).
4) 1-(2-Carboxyphenylamino)-1-deoxy-D-ribulose 5-phosphate <=> Indoleglycerol phosphate. 1-(2-Carboxyphenylamino)-1-deoxy-D-ribulose 5-phosphate <=> Indoleglycerol phosphate + CO2 + H2O (R03508, EC 4.1.1.48). Catalysed by indole-3-glycerol phosphate synthase: trpC (FUAX_22650).
5) Indoleglycerol phosphate <=> L-Tryptophan. L-Serine + Indoleglycerol phosphate <=> L-Tryptophan + D-Glyceraldehyde 3-phosphate + H2O (R02722, EC 4.2.1.20). Catalysed by tryptophan synthase alpha chain: trpA (FUAX_22620); tryptophan synthase beta chain: trpB2 (FUAX_00570), trpB (FUAX_22630).

Threonine biosynthesis, aspartate => homoserine => threonine (module M00018, complete in this genome)
1) L-Aspartate <=> 4-Phospho-L-aspartate. Reaction R00480 (FUAX_01290, lysC, thrA), as in step 1 of module M00527.
2) 4-Phospho-L-aspartate <=> L-Aspartate 4-semialdehyde. Reaction R02291 (asd), as in step 2 of module M00527.
3) L-Aspartate 4-semialdehyde <=> L-Homoserine. L-Homoserine + NAD+ <=> L-Aspartate 4-semialdehyde + NADH + H+ (R01773, EC 1.1.1.3). Catalysed by bifunctional aspartokinase / homoserine dehydrogenase 1: thrA. Alternatively: L-Homoserine + NADP+ <=> L-Aspartate 4-semialdehyde + NADPH + H+ (R01775, EC 1.1.1.3). Catalysed by bifunctional aspartokinase / homoserine dehydrogenase 1: thrA.
4) L-Homoserine <=> O-Phospho-L-homoserine. ATP + L-Homoserine <=> ADP + O-Phospho-L-homoserine (R01771, EC 2.7.1.39). Catalysed by homoserine kinase: thrB_1 (FUAX_38090); homoserine kinase type II: thrB_2 (FUAX_46730).
5) O-Phospho-L-homoserine <=> L-Threonine. O-Phospho-L-homoserine + H2O <=> L-Threonine + Orthophosphate (R01466, EC 4.2.3.1). Catalysed by threonine synthase: FUAX_38100.

Guanine ribonucleotide biosynthesis, IMP => GDP,GTP (module M00050, complete in this genome)
1) IMP <=> Xanthosine 5'-phosphate. IMP + NAD+ + H2O <=> Xanthosine 5'-phosphate + NADH + H+ (R01130, EC 1.1.1.205). Catalysed by IMP dehydrogenase: FUAX_04020, guaB (FUAX_34580).
2) Xanthosine 5'-phosphate <=> GMP. ATP + Xanthosine 5'-phosphate + Ammonia <=> AMP + Diphosphate + GMP (R01230, EC 6.3.5.2). Catalysed by GMP synthase (glutamine-hydrolysing): guaA (FUAX_27370). Alternatively: ATP + Xanthosine 5'-phosphate + L-Glutamine + H2O <=> AMP + Diphosphate + GMP + L-Glutamate (R01231, EC 6.3.5.2). Catalysed by GMP synthase (glutamine-hydrolysing): guaA.
3) GMP <=> GDP. ATP + GMP <=> ADP + GDP (R00332, EC 2.7.4.8). Catalysed by guanylate kinase: gmk (FUAX_36350).
4) GDP <=> GTP. ATP + GDP <=> ADP + GTP (R00330, EC 2.7.4.6). Catalysed by nucleoside-diphosphate kinase: ndk.

Pyrimidine ribonucleotide biosynthesis, UMP => UDP/UTP,CDP/CTP (module M00052, complete in this genome)
1) UMP <=> UDP. ATP + UMP <=> ADP + UDP (R00158, EC 2.7.4.22). Catalysed by uridylate kinase: pyrH (FUAX_33970).
2) UDP <=> UTP. ATP + UDP <=> ADP + UTP (R00156, EC 2.7.4.6). Catalysed by nucleoside-diphosphate kinase: ndk.
3) UTP <=> CTP. ATP + UTP + Ammonia <=> ADP + Orthophosphate + CTP (R00571, EC 6.3.4.2). Catalysed by CTP synthase: pyrG (FUAX_23130). Alternatively: ATP + UTP + L-Glutamine + H2O <=> ADP + Orthophosphate + CTP + L-Glutamate (R00573, EC 6.3.4.2). Catalysed by CTP synthase: pyrG.
4) CTP <=> CDP. ATP + CDP <=> ADP + CTP (R00570, EC 2.7.4.6). Catalysed by nucleoside-diphosphate kinase: ndk.

ADP-LDmanHep biosynthesis, sedoheptulose-7P => ADP-LDmanHep (module M00064, complete in this genome)
1) Sedoheptulose 7-phosphate <=> D-glycero-beta-D-manno-Heptose 7-phosphate (R05645, EC 5.3.1.28). Catalysed by D-sedoheptulose 7-phosphate isomerase: gmhA (FUAX_26670).
2) D-glycero-beta-D-manno-Heptose 7-phosphate <=> D-glycero-beta-D-manno-Heptose 1,7-bisphosphate. ATP + D-glycero-beta-D-manno-Heptose 7-phosphate <=> ADP + D-glycero-beta-D-manno-Heptose 1,7-bisphosphate (R05646, EC 2.7.1.167). Catalysed by D-glycero-beta-D-manno-heptose-7-phosphate kinase: FUAX_03070.
3) D-glycero-beta-D-manno-Heptose 1,7-bisphosphate <=> D-glycero-beta-D-manno-Heptose 1-phosphate. D-glycero-beta-D-manno-Heptose 1,7-bisphosphate + H2O <=> D-glycero-beta-D-manno-Heptose 1-phosphate + Orthophosphate (R05647, EC 3.1.3.82). Catalysed by D-glycero-D-manno-heptose 1,7-bisphosphate phosphatase: gmhB (FUAX_28800).
4) D-glycero-beta-D-manno-Heptose 1-phosphate <=> ADP-D-glycero-beta-D-manno-heptose. ATP + D-glycero-beta-D-manno-Heptose 1-phosphate <=> Diphosphate + ADP-D-glycero-beta-D-manno-heptose (R05644, EC 2.7.7.70). Catalysed by D-glycero-beta-D-manno-heptose 1-phosphate adenylyltransferase: FUAX_01080.
5) ADP-D-glycero-beta-D-manno-heptose <=> ADP-L-glycero-beta-D-manno-heptose (R05176, EC 5.1.3.20). Catalysed by ADP-L-glycero-D-manno-heptose 6-epimerase: hldD (FUAX_22810).

NAD biosynthesis, aspartate => quinolinate => NAD (module M00115, complete in this genome)
1) L-Aspartate <=> Iminoaspartate. L-Aspartate + Oxygen <=> Iminoaspartate + Hydrogen peroxide (R00481, EC 1.4.3.16). Catalysed by L-aspartate oxidase: nadB (FUAX_36950).
2) Iminoaspartate <=> Quinolinate. Quinolinate + 2 H2O + Orthophosphate <=> Iminoaspartate + Glycerone phosphate (R04292, EC 2.5.1.72). Catalysed by quinolinate synthase: nadA (FUAX_10970).
3) Quinolinate <=> Nicotinate D-ribonucleotide. Nicotinate D-ribonucleotide + Diphosphate + CO2 <=> Quinolinate + 5-Phospho-alpha-D-ribose 1-diphosphate (R03348, EC 2.4.2.19). Catalysed by nicotinate-nucleotide pyrophosphorylase (carboxylating): FUAX_01390.
4) Nicotinate D-ribonucleotide <=> Deamino-NAD+. ATP + Nicotinate D-ribonucleotide <=> Diphosphate + Deamino-NAD+ (R03005, EC 2.7.7.18). Catalysed by nicotinate-nucleotide adenylyltransferase: nadD (FUAX_36360).
5) Deamino-NAD+ <=> NAD+. ATP + Deamino-NAD+ + L-Glutamine + H2O <=> AMP + Diphosphate + NAD+ + L-Glutamate (R00257, EC 6.3.5.1). Catalysed by NAD+ synthase (glutamine-hydrolysing): nadE (FUAX_06640).

Pentose phosphate pathway, non-oxidative phase, fructose-6P => ribose-5P (module M00007, complete in this genome)
1) D-Fructose 6-phosphate + D-Glyceraldehyde 3-phosphate <=> D-Erythrose 4-phosphate + D-Xylulose 5-phosphate (R01067, EC 2.2.1.1). Catalysed by transketolase: FUAX_17090.
2) D-Erythrose 4-phosphate + D-Fructose 6-phosphate <=> Sedoheptulose 7-phosphate + D-Glyceraldehyde 3-phosphate. Sedoheptulose 7-phosphate + D-Glyceraldehyde 3-phosphate <=> D-Erythrose 4-phosphate + D-Fructose 6-phosphate (R08575, EC 2.2.1.2). Catalysed by transaldolase: tal (FUAX_28190).
3) Sedoheptulose 7-phosphate + D-Glyceraldehyde 3-phosphate <=> D-Ribose 5-phosphate + D-Xylulose 5-phosphate (R01641, EC 2.2.1.1). Catalysed by transketolase: FUAX_17090.
4) D-Xylulose 5-phosphate <=> D-Ribulose 5-phosphate. D-Ribulose 5-phosphate <=> D-Xylulose 5-phosphate (R01529, EC 5.1.3.1). Catalysed by ribulose-phosphate 3-epimerase: rpe (FUAX_16920).
5) D-Ribulose 5-phosphate <=> D-Ribose 5-phosphate. D-Ribose 5-phosphate <=> D-Ribulose 5-phosphate (R01056, EC 5.3.1.6). Catalysed by ribose 5-phosphate isomerase B: rpiB (FUAX_36860).

Coenzyme A biosynthesis, pantothenate => CoA (module M00120, complete in this genome)
1) Pantothenate <=> D-4'-Phosphopantothenate. ATP + Pantothenate <=> ADP + D-4'-Phosphopantothenate (R03018, EC 2.7.1.33). Catalysed by type III pantothenate kinase: coaX (FUAX_02680).
2) D-4'-Phosphopantothenate <=> (R)-4'-Phosphopantothenoyl-L-cysteine. CTP + D-4'-Phosphopantothenate + L-Cysteine <=> CMP + Diphosphate + (R)-4'-Phosphopantothenoyl-L-cysteine (R04231, EC 6.3.2.5). Catalysed by phosphopantothenoylcysteine decarboxylase / phosphopantothenate---cysteine ligase: coaBC (FUAX_34650).
3) (R)-4'-Phosphopantothenoyl-L-cysteine <=> Pantetheine 4'-phosphate. (R)-4'-Phosphopantothenoyl-L-cysteine <=> Pantetheine 4'-phosphate + CO2 (R03269, EC 4.1.1.36). Catalysed by phosphopantothenoylcysteine decarboxylase / phosphopantothenate---cysteine ligase: coaBC.
4) Pantetheine 4'-phosphate <=> Dephospho-CoA. ATP + Pantetheine 4'-phosphate <=> Diphosphate + Dephospho-CoA (R03035, EC 2.7.7.3). Catalysed by pantetheine-phosphate adenylyltransferase: coaD (FUAX_22920).
5) Dephospho-CoA <=> CoA. ATP + Dephospho-CoA <=> ADP + CoA (R00130, EC 2.7.1.24). Catalysed by dephospho-CoA kinase: coaE (FUAX_29100).

Biotin biosynthesis, pimeloyl-ACP/CoA => biotin (module M00123, complete in this genome)
1) Pimeloyl-[acyl-carrier protein] <=> 8-Amino-7-oxononanoate. Pimeloyl-[acyl-carrier protein] + L-Alanine <=> 8-Amino-7-oxononanoate + Acyl-carrier protein + CO2 (R10124, EC 2.3.1.47). Catalysed by 8-amino-7-oxononanoate synthase: bioF_1 (FUAX_20250), bioF_2 (FUAX_51910).
2) New starting compound: Pimeloyl-CoA <=> 8-Amino-7-oxononanoate. Pimeloyl-CoA + L-Alanine <=> 8-Amino-7-oxononanoate + CoA + CO2 (R03210, EC 2.3.1.47). Catalysed by 8-amino-7-oxononanoate synthase: bioF_1, bioF_2.
3) 8-Amino-7-oxononanoate <=> 7,8-Diaminononanoate. S-Adenosyl-L-methionine + 8-Amino-7-oxononanoate <=> S-Adenosyl-4-methylthio-2-oxobutanoate + 7,8-Diaminononanoate (R03231, EC 2.6.1.62). Catalysed by adenosylmethionine---8-amino-7-oxononanoate aminotransferase: FUAX_20260.
4) 7,8-Diaminononanoate <=> Dethiobiotin. ATP + 7,8-Diaminononanoate + CO2 <=> ADP + Orthophosphate + Dethiobiotin (R03182, EC 6.3.3.3). Catalysed by dethiobiotin synthetase: bioD (FUAX_20210).
5) Dethiobiotin <=> Biotin. Dethiobiotin + Sulfur donor + 2 S-Adenosyl-L-methionine + 2 e- + 2 H+ <=> Biotin + 2 L-Methionine + 2 5'-Deoxyadenosine (R01078, EC 2.8.1.6). Catalysed by biotin synthase: bioB (FUAX_14180).

Galacturonate degradation, bacteria, galacturonate => pyruvate + glyceraldehyde-3P (module M00631, complete in this genome)
1) D-Galacturonate <=> D-Tagaturonate (R01983, EC 5.3.1.12). Catalysed by glucuronate isomerase: uxaC (FUAX_45730).
2) D-Tagaturonate <=> D-Altronate. D-Altronate + NAD+ <=> D-Tagaturonate + NADH + H+ (R02555, EC 1.1.1.58). Catalysed by tagaturonate reductase: uxaB (FUAX_29560).
3) D-Altronate <=> 2-Dehydro-3-deoxy-D-gluconate. D-Altronate <=> 2-Dehydro-3-deoxy-D-gluconate + H2O (R01540, EC 4.2.1.7). Catalysed by altronate hydrolase: garD (FUAX_29570).
4) 2-Dehydro-3-deoxy-D-gluconate <=> 2-Dehydro-3-deoxy-6-phospho-D-gluconate. ATP + 2-Dehydro-3-deoxy-D-gluconate <=> ADP + 2-Dehydro-3-deoxy-6-phospho-D-gluconate (R01541, EC 2.7.1.45). Catalysed by 2-dehydro-3-deoxygluconokinase: FUAX_45740.
5) 2-Dehydro-3-deoxy-6-phospho-D-gluconate <=> Pyruvate + D-Glyceraldehyde 3-phosphate. 2-Dehydro-3-deoxy-6-phospho-D-gluconate <=> D-Glyceraldehyde 3-phosphate + Pyruvate (R05605, EC 4.1.2.14). Catalysed by 2-dehydro-3-deoxyphosphogluconate aldolase / (4S)-4-hydroxy-2-oxoglutarate aldolase: FUAX_45720.

Adenine ribonucleotide biosynthesis, IMP => ADP,ATP (module M00049, complete in this genome)
1) IMP <=> N6-(1,2-Dicarboxyethyl)-AMP. GTP + IMP + L-Aspartate <=> GDP + Orthophosphate + N6-(1,2-Dicarboxyethyl)-AMP (R01135, EC 6.3.4.4). Catalysed by adenylosuccinate synthase: purA (FUAX_26620).
2) N6-(1,2-Dicarboxyethyl)-AMP <=> AMP. N6-(1,2-Dicarboxyethyl)-AMP <=> Fumarate + AMP (R01083, EC 4.3.2.2). Catalysed by adenylosuccinate lyase: FUAX_13720.
3) AMP <=> ADP. ATP + AMP <=> 2 ADP (R00127, EC 2.7.4.3). Catalysed by adenylate kinase: adk (FUAX_31770).
4) ADP <=> ATP. ATP + NDP <=> ADP + Nucleoside triphosphate (R00331, EC 2.7.4.6). Catalysed by nucleoside-diphosphate kinase: ndk.

CMP-KDO biosynthesis, ribulose-5P => CMP-KDO (module M00063, complete in this genome)
1) D-Ribulose 5-phosphate <=> D-Arabinose 5-phosphate. D-Arabinose 5-phosphate <=> D-Ribulose 5-phosphate (R01530, EC 5.3.1.13). Catalysed by arabinose-5-phosphate isomerase: kpsF (FUAX_32190).
2) D-Arabinose 5-phosphate <=> 3-Deoxy-D-manno-octulosonate 8-phosphate. 3-Deoxy-D-manno-octulosonate 8-phosphate + Orthophosphate <=> Phosphoenolpyruvate + D-Arabinose 5-phosphate + H2O (R03254, EC 2.5.1.55). Catalysed by 2-dehydro-3-deoxyphosphooctonate aldolase (KDO 8-P synthase): kdsA (FUAX_32210).
3) 3-Deoxy-D-manno-octulosonate 8-phosphate <=> 3-Deoxy-D-manno-octulosonate. 3-Deoxy-D-manno-octulosonate 8-phosphate + H2O <=> 3-Deoxy-D-manno-octulosonate + Orthophosphate (R03350, EC 3.1.3.45). Catalysed by 3-deoxy-D-manno-octulosonate 8-phosphate phosphatase (KDO 8-P phosphatase): FUAX_32320.
4) 3-Deoxy-D-manno-octulosonate <=> CMP-3-deoxy-D-manno-octulosonate. CTP + 3-Deoxy-D-manno-octulosonate <=> Diphosphate + CMP-3-deoxy-D-manno-octulosonate (R03351, EC 2.7.7.38). Catalysed by 3-deoxy-manno-octulosonate cytidylyltransferase (CMP-KDO synthetase): kdsB (FUAX_32200).

C1-unit interconversion, prokaryotes (module M00140, complete in this genome)
1) Tetrahydrofolate <=> 5,10-Methylenetetrahydrofolate. 5,10-Methylenetetrahydrofolate + Glycine + H2O <=> Tetrahydrofolate + L-Serine (R00945, EC 2.1.2.1). Catalysed by glycine hydroxymethyltransferase: glyA (FUAX_37030).
2) 5,10-Methylenetetrahydrofolate <=> 5,10-Methenyltetrahydrofolate. 5,10-Methylenetetrahydrofolate + NADP+ <=> 5,10-Methenyltetrahydrofolate + NADPH (R01220, EC 1.5.1.5). Catalysed by methylenetetrahydrofolate dehydrogenase (NADP+) / methenyltetrahydrofolate cyclohydrolase: folD (FUAX_16870).
3) 5,10-Methenyltetrahydrofolate <=> 10-Formyltetrahydrofolate. 5,10-Methenyltetrahydrofolate + H2O <=> 10-Formyltetrahydrofolate + H+ (R01655, EC 3.5.4.9). Catalysed by methylenetetrahydrofolate dehydrogenase (NADP+) / methenyltetrahydrofolate cyclohydrolase: folD.
4) 10-Formyltetrahydrofolate <=> Tetrahydrofolate. Tetrahydrofolate + Formate + ATP <=> ADP + Orthophosphate + 10-Formyltetrahydrofolate (R00943, EC 6.3.4.3). Catalysed by formate--tetrahydrofolate ligase: fhs (FUAX_25550).

Histidine degradation, histidine => N-formiminoglutamate => glutamate (module M00045, complete in this genome)
1) L-Histidine <=> Urocanate. L-Histidine <=> Urocanate + Ammonia (R01168, EC 4.3.1.3). Catalysed by histidine ammonia-lyase: hutH (FUAX_44280).
2) Urocanate <=> 4-Imidazolone-5-propanoate. 4-Imidazolone-5-propanoate <=> Urocanate + H2O (R02914, EC 4.2.1.49). Catalysed by urocanate hydratase: hutU (FUAX_44270).
3) 4-Imidazolone-5-propanoate <=> N-Formimino-L-glutamate. 4-Imidazolone-5-propanoate + H2O <=> N-Formimino-L-glutamate (R02288, EC 3.5.2.7). Catalysed by imidazolonepropionase: hutI (FUAX_44490).
4) N-Formimino-L-glutamate <=> N-Formyl-L-glutamate. Reaction R02286. No gene is listed for this step.
5) N-Formyl-L-glutamate <=> L-Glutamate. Reaction R00525. No gene is listed for this step.
  Alternative to steps 4-5: N-Formimino-L-glutamate <=> L-Glutamate. N-Formimino-L-glutamate + H2O <=> L-Glutamate + Formamide (R02285, EC 3.5.3.8). Catalysed by formiminoglutamase: hutG (FUAX_44480).

Glycine cleavage system (module M00621, complete in this genome)
1) Glycine + Lipoylprotein <=> [Protein]-S8-aminomethyldihydrolipoyllysine + CO2 (R03425, EC 1.4.4.2). Catalysed by glycine cleavage system P protein (glycine dehydrogenase): gcvP (FUAX_34910).
2) [Protein]-S8-aminomethyldihydrolipoyllysine + Tetrahydrofolate <=> Dihydrolipoylprotein + 5,10-Methylenetetrahydrofolate + Ammonia (R04125, EC 2.1.2.10). Catalysed by glycine cleavage system T protein (aminomethyltransferase): gcvT (FUAX_13270).
3) Dihydrolipoylprotein <=> Lipoylprotein. Dihydrolipoylprotein + NAD+ <=> Lipoylprotein + NADH + H+ (R03815, EC 1.8.1.4). Catalysed by dihydrolipoyl dehydrogenase: lpdA2, lpdA1.
4) From the substrate of step 2: Glycine + Tetrahydrofolate <=> Ammonia + 5,10-Methylenetetrahydrofolate. Glycine + Tetrahydrofolate + NAD+ <=> 5,10-Methylenetetrahydrofolate + Ammonia + CO2 + NADH + H+ (R01221, EC 1.4.1.27). Catalysed by glycine cleavage system P protein (glycine dehydrogenase): gcvP; dihydrolipoyl dehydrogenase: lpdA2, lpdA1; glycine cleavage system T protein (aminomethyltransferase): gcvT; glycine cleavage system H protein: gcvH (FUAX_37360).

Galactose degradation, Leloir pathway, galactose => alpha-D-glucose-1P (module M00632, complete in this genome)
1) D-Galactose <=> alpha-D-Galactose (R10619, EC 5.1.3.3). Catalysed by aldose 1-epimerase: galM (FUAX_46500).
2) alpha-D-Galactose <=> alpha-D-Galactose 1-phosphate. ATP + alpha-D-Galactose <=> ADP + alpha-D-Galactose 1-phosphate (R01092, EC 2.7.1.6). Catalysed by galactokinase: FUAX_46520.
3) alpha-D-Galactose 1-phosphate + UDP-glucose <=> UDP-alpha-D-galactose + D-Glucose 1-phosphate. UDP-glucose + alpha-D-Galactose 1-phosphate <=> D-Glucose 1-phosphate + UDP-alpha-D-galactose (R00955, EC 2.7.7.12). Catalysed by UDPglucose--hexose-1-phosphate uridylyltransferase: FUAX_46510.
4) UDP-alpha-D-galactose <=> UDP-glucose. UDP-glucose <=> UDP-alpha-D-galactose (R00291, EC 5.1.3.2). Catalysed by UDP-glucose 4-epimerase: FUAX_32170.

Leucine biosynthesis, 2-oxoisovalerate => 2-oxoisocaproate (module M00432, complete in this genome)
1) 3-Methyl-2-oxobutanoic acid + Acetyl-CoA <=> alpha-Isopropylmalate. alpha-Isopropylmalate + CoA <=> Acetyl-CoA + 3-Methyl-2-oxobutanoic acid + H2O (R01213, EC 2.3.3.13). Catalysed by 2-isopropylmalate synthase: leuA (FUAX_03860).
2) alpha-Isopropylmalate => (2R,3S)-3-Isopropylmalate. alpha-Isopropylmalate <=> 2-Isopropylmaleate + H2O (R03968, EC 4.2.1.33). Catalysed by 3-isopropylmalate/(R)-2-methylmalate dehydratase large subunit: leuC (FUAX_03870); 3-isopropylmalate/(R)-2-methylmalate dehydratase small subunit: FUAX_03880. Then: (2R,3S)-3-Isopropylmalate <=> 2-Isopropylmaleate + H2O (R04001, EC 4.2.1.33). Catalysed by 3-isopropylmalate/(R)-2-methylmalate dehydratase large subunit: leuC; 3-isopropylmalate/(R)-2-methylmalate dehydratase small subunit: FUAX_03880.
3) (2R,3S)-3-Isopropylmalate <=> 4-Methyl-2-oxopentanoate. (2R,3S)-3-Isopropylmalate + NAD+ <=> (2S)-2-Isopropyl-3-oxosuccinate + NADH + H+ (R04426, EC 1.1.1.85). Catalysed by 3-isopropylmalate dehydrogenase: leuB_2 (FUAX_03890). Then: 4-Methyl-2-oxopentanoate + CO2 <=> (2S)-2-Isopropyl-3-oxosuccinate (R01652). Non-enzymatic.

Fatty acid biosynthesis, initiation (module M00082, complete in this genome)
1) Acetyl-CoA <=> Malonyl-CoA. ATP + Acetyl-CoA + HCO3- <=> ADP + Orthophosphate + Malonyl-CoA (R00742, EC 6.4.1.2). Catalysed by acetyl-CoA carboxylase, biotin carboxylase subunit: accC (FUAX_30630); acetyl-CoA carboxylase carboxyl transferase subunit alpha: accA (FUAX_14390); acetyl-CoA carboxylase carboxyl transferase subunit beta: accD (FUAX_11260); acetyl-CoA carboxylase biotin carboxyl carrier protein: accB (FUAX_30620).
2) Malonyl-CoA <=> Malonyl-[acyl-carrier protein]. Malonyl-CoA + Acyl-carrier protein <=> CoA + Malonyl-[acyl-carrier protein] (R01626, EC 2.3.1.39). Catalysed by [acyl-carrier-protein] S-malonyltransferase: fabD (FUAX_26680).
3) From the substrate of step 1: Acetyl-CoA <=> Acetyl-[acyl-carrier protein]. Reaction R01624. No gene is listed for this step.
4) Acetyl-[acyl-carrier protein] + Malonyl-[acyl-carrier protein] <=> Acetoacetyl-[acp]. Reaction R04355 (fabF), as in step 1 of module M00083.
  Alternative to steps 3-4: Acetyl-CoA + Malonyl-[acyl-carrier protein] <=> Acetoacetyl-[acp]. Acetyl-CoA + Malonyl-[acyl-carrier protein] <=> Acetoacetyl-[acp] + CoA + CO2 (R10707, EC 2.3.1.180). Catalysed by 3-oxoacyl-[acyl-carrier-protein] synthase III: fabH2 (FUAX_23140), fabH (FUAX_30600), fabHB (FUAX_30960).

dTDP-L-Rha biosynthesis, Glc-1P => dTDP-L-Rha (module M00793, complete in this genome)
1) D-Glucose 1-phosphate <=> dTDP-glucose. dTTP + D-Glucose 1-phosphate <=> Diphosphate + dTDP-glucose (R02328, EC 2.7.7.24). Catalysed by glucose-1-phosphate thymidylyltransferase: FUAX_03810, rfbA (FUAX_25010).
2) dTDP-glucose <=> dTDP-4-oxo-6-deoxy-D-glucose. dTDP-glucose <=> dTDP-4-oxo-6-deoxy-D-glucose + H2O (R06513, EC 4.2.1.46). Catalysed by dTDP-glucose 4,6-dehydratase: FUAX_24790, rfbB (FUAX_25000).
3) dTDP-4-oxo-6-deoxy-D-glucose <=> dTDP-4-dehydro-beta-L-rhamnose (R06514, EC 5.1.3.13). Catalysed by dTDP-4-dehydrorhamnose 3,5-epimerase: rmlC (FUAX_06050).
4) dTDP-4-dehydro-beta-L-rhamnose <=> dTDP-L-rhamnose. dTDP-L-rhamnose + NADP+ <=> dTDP-4-dehydro-beta-L-rhamnose + NADPH + H+ (R02777, EC 1.1.1.133). Catalysed by dTDP-4-dehydrorhamnose reductase: FUAX_07980.

Lipoic acid biosynthesis, plants and bacteria, octanoyl-ACP => dihydrolipoyl-E2/H (module M00881, complete in this genome)
1) Octanoyl-[acp] <=> [Lipoyl-carrier protein E2]-N6-octanoyl-L-lysine. Octanoyl-[acp] + Lipoyl-carrier protein E2 <=> [Lipoyl-carrier protein E2]-N6-octanoyl-L-lysine + Acyl-carrier protein (R12427, EC 2.3.1.181). Catalysed by lipoyl(octanoyl) transferase: lipB (FUAX_28330).
2) [Lipoyl-carrier protein E2]-N6-octanoyl-L-lysine <=> Enzyme N6-(dihydrolipoyl)lysine. [Lipoyl-carrier protein E2]-N6-octanoyl-L-lysine + [Fe-S] cluster scaffold protein carrying a [4Fe-4S]2+ cluster + 2 S-Adenosyl-L-methionine + 2 Reduced [2Fe-2S] ferredoxin + 8 H+ <=> Enzyme N6-(dihydrolipoyl)lysine + [Fe-S] cluster scaffold protein + 2 Hydrogen sulfide + 4 Fe2+ + 2 L-Methionine + 2 5'-Deoxyadenosine + 2 Oxidized [2Fe-2S] ferredoxin (R12423, EC 2.8.1.8). Catalysed by lipoyl synthase: lipA (FUAX_34790).
3) From the substrate of step 1: Octanoyl-[acp] <=> [Glycine cleavage system H]-N6-octanoyl-L-lysine. Octanoyl-[acp] + Glycine cleavage system H <=> [Glycine cleavage system H]-N6-octanoyl-L-lysine + Acyl-carrier protein (R12428, EC 2.3.1.181). Catalysed by lipoyl(octanoyl) transferase: lipB.
4) [Glycine cleavage system H]-N6-octanoyl-L-lysine <=> Dihydrolipoylprotein. [Glycine cleavage system H]-N6-octanoyl-L-lysine + [Fe-S] cluster scaffold protein carrying a [4Fe-4S]2+ cluster + 2 S-Adenosyl-L-methionine + 2 Reduced [2Fe-2S] ferredoxin + 8 H+ <=> Dihydrolipoylprotein + [Fe-S] cluster scaffold protein + 2 Hydrogen sulfide + 4 Fe2+ + 2 L-Methionine + 2 5'-Deoxyadenosine + 2 Oxidized [2Fe-2S] ferredoxin (R12424, EC 2.8.1.8). Catalysed by lipoyl synthase: lipA.

Proline metabolism (module M00972, complete in this genome)
1) L-Ornithine <=> L-Glutamate 5-semialdehyde. L-Ornithine + 2-Oxoglutarate <=> L-Glutamate 5-semialdehyde + L-Glutamate (R00667, EC 2.6.1.13). Catalysed by ornithine--oxo-acid transaminase: rocD (FUAX_30930).
2) L-Glutamate 5-semialdehyde <=> (S)-1-Pyrroline-5-carboxylate. L-Glutamate 5-semialdehyde <=> (S)-1-Pyrroline-5-carboxylate + H2O (R03314). Non-enzymatic.
3) (S)-1-Pyrroline-5-carboxylate <=> L-Proline. L-Proline + NAD+ <=> (S)-1-Pyrroline-5-carboxylate + NADH + H+ (R01248, EC 1.5.1.2). Catalysed by pyrroline-5-carboxylate reductase: proC (FUAX_51150). Alternatively: L-Proline + NADP+ <=> (S)-1-Pyrroline-5-carboxylate + NADPH + H+ (R01251, EC 1.5.1.2). Catalysed by pyrroline-5-carboxylate reductase: proC.
4) L-Proline <=> (S)-1-Pyrroline-5-carboxylate. L-Proline + Quinone <=> (S)-1-Pyrroline-5-carboxylate + Hydroquinone (R01253, EC 1.5.5.2). Catalysed by proline dehydrogenase: putA (FUAX_30370).

UDP-GalNAcA biosynthesis, UDP-GlcNAc => UDP-GalNAcA (module M01036, complete in this genome)
1) UDP-N-acetyl-alpha-D-glucosamine <=> UDP-N-acetyl-2-amino-2-deoxy-D-glucuronate. UDP-N-acetyl-alpha-D-glucosamine + 2 NAD+ + H2O <=> UDP-N-acetyl-2-amino-2-deoxy-D-glucuronate + 2 NADH + 2 H+ (R00421, EC 1.1.1.136). Catalysed by UDP-N-acetyl-D-glucosamine/UDP-N-acetyl-D-galactosamine dehydrogenase: wbpO (FUAX_04250), FUAX_24990.
2) UDP-N-acetyl-2-amino-2-deoxy-D-glucuronate <=> UDP-N-acetyl-D-galactosaminuronic acid (R08706, EC 5.1.3.45). Catalysed by UDP-N-acetylglucosamine/UDP-N-acetyl-alpha-D-glucosaminouronate 4-epimerase: FUAX_04240.
3) From the substrate of step 1: UDP-N-acetyl-alpha-D-glucosamine <=> UDP-N-acetyl-D-galactosamine (R00418, EC 5.1.3.7). Catalysed by UDP-N-acetylglucosamine/UDP-N-acetyl-alpha-D-glucosaminouronate 4-epimerase: FUAX_04240.
4) UDP-N-acetyl-D-galactosamine <=> UDP-N-acetyl-D-galactosaminuronic acid. UDP-N-acetyl-D-galactosamine + 2 NAD+ + H2O <=> UDP-N-acetyl-D-galactosaminuronic acid + 2 NADH + 2 H+ (R06894, EC 1.1.1.-). Catalysed by UDP-N-acetyl-D-glucosamine/UDP-N-acetyl-D-galactosamine dehydrogenase: wbpO, FUAX_24990.

Zeaxanthin biosynthesis, lycopene => beta-carotene => zeaxanthin (module M01045, complete in this genome)
1) Lycopene <=> gamma-Carotene (R05341, EC 5.5.1.19). Catalysed by lycopene beta-cyclase: FUAX_35500.
2) gamma-Carotene <=> beta-Carotene (R03824, EC 5.5.1.19). Catalysed by lycopene beta-cyclase: FUAX_35500.
3) beta-Carotene => beta-Cryptoxanthin. beta-Carotene + 2 Reduced ferredoxin + H+ + Oxygen <=> beta-Cryptoxanthin + 2 Oxidized ferredoxin + H2O (R07558, EC 1.14.15.24). Catalysed by beta-carotene 3-hydroxylase: crtZ (FUAX_08040).
4) beta-Cryptoxanthin => Zeaxanthin. beta-Cryptoxanthin + 2 Reduced ferredoxin + H+ + Oxygen <=> Zeaxanthin + 2 Oxidized ferredoxin + H2O (R07559, EC 1.14.15.24). Catalysed by beta-carotene 3-hydroxylase: crtZ.
